Glutathione metabolism in Parageobacillus toebii
Subsystem of Parageobacillus_toebii_MAG_03_testmultiplegenomes (TheMEMOLab/SalmonMicrobialGenomeAtlas_SMGA), a genome-scale metabolic model of Parageobacillus toebii. It holds 3 reactions and 7 genes.
The model file names no subsystems; reactions are grouped by the subsystem or pathway that their identifiers have in BiGG, VMH, KEGG or MetaCyc, so a group may be only a fragment of its pathway.

- Hydrogen peroxide + 2 Reduced glutathione => 2 H2O + Oxidized glutathione in the cytosol. glutathione hydrogen peroxide oxidoreductase (EC 1.11.1.9), encoded by Parageobacillus_toebii_MAG_03__testmultiplegenomes.RAST.CDS.1464.
- H2O + Reduced glutathione <=> L-Glutamate + Cys Gly in the cytosol. glutathione gamma glutamylaminopeptidase (EC 2.3.2.2, 3.4.19.13), encoded by Parageobacillus_toebii_MAG_03__testmultiplegenomes.RAST.CDS.1915.
- H2O + Cys Gly <=> Glycine + L-Cysteine in the cytosol. L cysteinylglycine dipeptidase (EC 3.4.11.1, 3.4.11.2, 3.4.11.23), encoded by (Parageobacillus_toebii_MAG_03__testmultiplegenomes.RAST.CDS.1307 or Parageobacillus_toebii_MAG_03__testmultiplegenomes.RAST.CDS.6 or Parageobacillus_toebii_MAG_03__testmultiplegenomes.RAST.CDS.1418) or Parageobacillus_toebii_MAG_03__testmultiplegenomes.RAST.CDS.2268 or Parageobacillus_toebii_MAG_03__testmultiplegenomes.RAST.CDS.669.

Genes: Parageobacillus_toebii_MAG_03__testmultiplegenomes.RAST.CDS.1464, Parageobacillus_toebii_MAG_03__testmultiplegenomes.RAST.CDS.1915, Parageobacillus_toebii_MAG_03__testmultiplegenomes.RAST.CDS.1307, Parageobacillus_toebii_MAG_03__testmultiplegenomes.RAST.CDS.6, Parageobacillus_toebii_MAG_03__testmultiplegenomes.RAST.CDS.1418, Parageobacillus_toebii_MAG_03__testmultiplegenomes.RAST.CDS.2268, Parageobacillus_toebii_MAG_03__testmultiplegenomes.RAST.CDS.669